One subsystem of SRR9220722.asm1 (Gibbons-Lab/2021_microbiome_course_data), a genome-scale metabolic model of an organism or community that the file does not name: 14 reactions and 22 genes.
The model file names no subsystems; reactions are grouped by the subsystem or pathway that their identifiers have in BiGG, VMH, KEGG or MetaCyc, so a group may be only a fragment of its pathway.

1. Alcohol dehydrogenase (butanol) NADP depnedent, EC 1.1.1.-, 1.1.1.1, 1.1.1.188, 1.1.1.2, 1.1.1.21
   Butanol + Nicotinamide adenine dinucleotide phosphate -> Butanal + H+ + Nicotinamide adenine dinucleotide phosphate - reduced  (cytosol)
   Genes: k141_21_20

2. Butanol synthase, EC 1.1.1.-
   Butanal + H+ + Nicotinamide adenine dinucleotide - reduced <-> 1-Butanol + Nicotinamide adenine dinucleotide  (cytosol)
   Genes: k141_166_8 or k141_172_11 or k141_174_178 or k141_21_20 or k141_47_5 or k141_96_166

3. Butanol synthase (NADPH), EC 1.1.1.-, 1.1.1.1, 1.1.1.188, 1.1.1.2, 1.1.1.21
   Butanal + H+ + Nicotinamide adenine dinucleotide phosphate - reduced -> 1-Butanol + Nicotinamide adenine dinucleotide phosphate  (cytosol)
   Genes: k141_158_45 or k141_21_20

4. 3-HYDROXYBUTYRATE-DEHYDROGENASE-RXN, EC 1.1.1.30
   (R)-3-Hydroxybutanoate + Nicotinamide adenine dinucleotide <-> Acetoacetate + H+ + Nicotinamide adenine dinucleotide - reduced  (cytosol)
   Genes: k141_159_74

5. BNOCA
   Butanoyl-CoA + H+ + Nicotinamide adenine dinucleotide phosphate - reduced -> Butanal + Coenzyme A + Nicotinamide adenine dinucleotide phosphate  (cytosol)
   Genes: k141_21_20

6. Butyryl-coA reductase (NADH), EC 1.2.1.10, 1.2.1.57, 1.2.1.87
   Butanoyl-CoA + H+ + Nicotinamide adenine dinucleotide - reduced -> Butanal + Coenzyme A + Nicotinamide adenine dinucleotide  (cytosol)
   Genes: k141_21_20

7. R R  butanediol dehydrogenase, EC 1.1.1.4
   R R 2 3 Butanediol + Nicotinamide adenine dinucleotide <-> R Acetoin + H+ + Nicotinamide adenine dinucleotide - reduced  (cytosol)
   Genes: k141_127_38 or k141_166_162 or k141_169_120 or k141_19_32 or k141_47_7

8. Acetoin dehydrogenase, EC 1.1.1.303
   R Acetoin + Nicotinamide adenine dinucleotide -> Diacetyl + H+ + Nicotinamide adenine dinucleotide - reduced  (cytosol)
   Genes: k141_159_74 or k141_166_8

9. ACTD_1
   Diacetyl + Nicotinamide adenine dinucleotide - reduced + H+ -> R Acetoin + Nicotinamide adenine dinucleotide  (cytosol)
   Genes: k141_160_3

10. Acetoin dehydrogenase
   R Acetoin + Nicotinamide adenine dinucleotide phosphate -> Diacetyl + H+ + Nicotinamide adenine dinucleotide phosphate - reduced  (cytosol)
   Genes: k141_159_74 or k141_166_8

11. SAOR
   Diacetyl + Nicotinamide adenine dinucleotide - reduced + H+ -> S-acetoin + Nicotinamide adenine dinucleotide  (cytosol)
   Genes: k141_160_3

12. AAAN
   Acetaldehyde + Acetyl-CoA + H+ + Nicotinamide adenine dinucleotide - reduced <-> S-acetoin + Coenzyme A + Nicotinamide adenine dinucleotide  (cytosol)
   Genes: k141_105_184

13. HCO3 equilibration reaction, EC 4.2.1.1
   CO2 + H2O <-> H+ + Bicarbonate  (cytosol)
   Genes: k141_105_148 or k141_169_289 or k141_67_31 (can also be spontaneous)

14. HMGL_2
   Hydroxymethylglutaryl CoA -> Acetoacetate + Acetyl-CoA  (cytosol)
   Genes: k141_159_210 or k141_169_203 or k141_187_5 or k141_96_65

Subsystem: Butanoate metabolism